Toluene degradation in Bacillus cereus NC7401
Subsystem of Path2Models BMID000000140263, a genome-scale metabolic model of Bacillus cereus NC7401. It holds 1 reaction and 5 genes.
The model assigns no subsystems; reactions are grouped by the KEGG pathway of their KEGG reaction, so a group may be only a fragment of its pathway. Arrows are two-way because the pipeline did not curate directions.

reaction | equation | compartment | EC | gene rule | PMID
MNXR16220_i: R05599 | H2O + (E)-2-benzylidenesuccinyl-CoA(5-) ⇌ 2-carboxymethyl-3-hydroxyphenylpropionyl-CoA | intracellular | 4.2.1.- | MetaCyc_GJ71_997_MONOMER or MetaCyc_GJ71_2385_MONOMER or MetaCyc_GJ71_2531_MONOMER or MetaCyc_GJ71_4536_MONOMER or MetaCyc_GJ71_5039_MONOMER | -